Path2Models BMID000000140421: Biosynthesis of ansamycins
Organism: Acidithiobacillus ferrooxidans (strain ATCC 53993)
1 reaction and 2 genes.
The model assigns no subsystems; reactions are grouped by the KEGG pathway of their KEGG reaction, so a group may be only a fragment of its pathway. Arrows are two-way because the pipeline did not curate directions.

reaction | equation | compartment | EC | gene rule | PMID
MNXR60191_i: sedoheptulose-7-phosphate:D-glyceraldehyde-3-phosphate glycolaldehydetransferase | sedoheptulose 7-phosphate(2-) + 1-deoxy-1-imino-D-erythrose 4-phosphate ⇌ 3-amino-3-deoxy-D-fructose 6-phosphate + D-ribose 5-phosphate | intracellular | 2.2.1.-, 2.2.1.1 | Lferr_1522 or Lferr_2853 | -